Cardiolipin Biosynthesis CL(18:1(9Z)/14:0/18:4(6Z,9Z,12Z,15Z)/18:1(9Z)) (SMP0213931, PW215624)

Organism: Homo sapiens
Category: Metabolite Pathway / Metabolic

Description:
Cardiolipin (CL) is an important component of the inner mitochondrial membrane where it constitutes about 20% of the total lipid composition. It is essential for the optimal function of numerous enzymes that are involved in mitochondrial energy metabolism (Wikipedia). Cardiolipin biosynthesis occurs mainly in the mitochondria, but there also exists an alternative synthesis route for CDP-diacylglycerol that takes place in the endoplasmic reticulum. This second route may supplement this pathway. All membrane-localized enzymes are coloured dark green in the image. First, dihydroxyacetone phosphate (or glycerone phosphate) from glycolysis is used by the cytosolic enzyme glycerol-3-phosphate dehydrogenase [NAD(+)] to synthesize sn-glycerol 3-phosphate. Second, the mitochondrial outer membrane enzyme glycerol-3-phosphate acyltransferase esterifies an acyl-group to the sn-1 position of sn-glycerol 3-phosphate to form 1-acyl-sn-glycerol 3-phosphate (lysophosphatidic acid or LPA). Third, the enzyme 1-acyl-sn-glycerol-3-phosphate acyltransferase converts LPA into phosphatidic acid (PA or 1,2-diacyl-sn-glycerol 3-phosphate) by esterifying an acyl-group to the sn-2 position of the glycerol backbone. PA is then transferred to the inner mitochondrial membrane to continue cardiolipin synthesis. Fourth, magnesium-dependent phosphatidate cytidylyltransferase catalyzes the conversion of PA into CDP-diacylglycerol. Fifth, CDP-diacylglycerol--glycerol-3-phosphate 3-phosphatidyltransferase synthesizes phosphatidylglycerophosphate (PGP). Sixth, phosphatidylglycerophosphatase and protein-tyrosine phosphatase dephosphorylates PGP to form phosphatidylglycerol (PG). Last, cardiolipin synthase catalyzes the synthesis of cardiolipin by transferring a phosphatidyl group from a second CDP-diacylglycerol to PG. It requires a divalent metal cation cofactor.

Reactions among these elements:
1. Dihydroxyacetone phosphate + NADH => Glycerol 3-phosphate + NAD; enzyme: Glycerol-3-phosphate dehydrogenase [NAD(+)], cytoplasmic (GPD1)
2. Oleoyl-CoA + Glycerol 3-phosphate => Coenzyme A + LysoPA(18:1(9Z)/0:0); enzyme: Glycerol-3-phosphate acyltransferase (GPAM), glycerol-3-phosphate acyltransferase

Proteins:
Glycerol-3-phosphate dehydrogenase [NAD(+)], cytoplasmic (GPD1, P21695); 1-Acyl-sn-glycerol-3-phosphate acyltransferase epsilon (AGPAT5, Q9NUQ2); Phosphatidate cytidylyltransferase 2 (CDS2, O95674); CDP-diacylglycerol--glycerol-3-phosphate 3-phosphatidyltransferase, mitochondrial (PGS1, Q32NB8); Phosphatidylglycerophosphatase and protein-tyrosine phosphatase 1 (PTPMT1, Q8WUK0); Cardiolipin synthase (CRLS1, Q9UJA2); Glycerol-3-phosphate acyltransferase

Genes in the diagram:
GPAM

Metabolites:
CDP-DG(18:1(9Z)/14:0); Coenzyme A; Cytidine monophosphate; Cytidine triphosphate; Dihydroxyacetone phosphate; Glycerol 3-phosphate; Hydrogen Ion; LysoPA(18:1(9Z)/0:0); NAD; NADH; Oleoyl-CoA; PA(18:1(9Z)/14:0); PG(16:0/16:0); PGP(18:1(9Z)/14:0); Phosphate; Pyrophosphate; Tetradecanoyl-CoA ; Water

References:
PMID 16678169, PMID 21173190, PMID 22409430, PMID 18238778, PMID 24549054, PMID 7772607, PMID 14702039, PMID 17974005